Unassigned in Escherichia coli LF82
Subsystem of AGORA2 Escherichia coli LF82, a genome-scale metabolic model of Escherichia coli LF82, version 2.01. It holds 5 reactions and 10 genes.

1. Propanoate:CoA ligase (AMP-forming) irreversible
   ATP + H+ + Propionate → Propinol adenylate + Diphosphate  (cytosol)
   Genes: LF82_RS21565 or WP_000078226.1

2. Propinol Adenylate:Coa Ligase (AMP-Forming) Ec:6.2.1.17 Ec:6.2.1.1
   Propinol adenylate + CoA ⇌ AMP + H+ + Propanoyl-CoA  (cytosol)
   Genes: LF82_RS21565 or WP_000078226.1
   MetaNetX MNXR5630

3. ATP:(R)-Glycerate 3-Phosphotransferase Ec:2.7.1.31
   ATP + D-glycerate → 3-Phospho-D-glycerate + ADP + H+  (cytosol)
   Genes: (WP_014640109.1 or WP_000706583.1 or LF82_RS23100 or LF82_RS02525) or (WP_001443142.1 or LF82_RS08510 or LF82_RS12610)
   MetaNetX MNXR2756

4. Isocitrate:NADP+ Oxidoreductase (Decarboxylating) Ec:1.1.1.42
   Isocitrate + NADP+ ⇌ oxalatosuccinate(3-) + H+ + NADPH  (cytosol)
   Genes: LF82_RS05750
   KEGG R01899; MetaNetX MNXR105340

5. Oxalosuccinate:NADP+ Oxidoreductase (Decarboxylating) Ec:1.1.1.42
   oxalatosuccinate(3-) + H+ → 2-Oxoglutarate + CO2  (cytosol)
   Genes: LF82_RS05750
   KEGG R00268; MetaNetX MNXR105305